A KEGG organism pathway
Organism: Chlamydia trachomatis L2b/UCH-2 (Prokaryotes > Bacteria > Chlamydiota > Chlamydia)
Projected from a reference pathway through KEGG orthologs, so not all of it need apply to this organism.

## Interactions and regulation (reference wiring, genes placed by orthology)
* Key: -> activation, -| inhibition, => induced expression, =| repressed expression, --- binding, -+- dissociation, ..> indirect effect, -/- lost interaction, ... state change.
* D-Glucose 6-phosphate is linked to L2BUCH2_00571 [uhpC] (relation type not given)
* Acetoacetate is linked to L2BUCH2_00487 [atoS] (relation type not given)
* L2BUCH2_00487 [atoS] -> L2BUCH2_00488 [atoC] (phosphorylation)

## Genes
* L2BUCH2_00876: serine endoprotease [K04771; EC 3.4.21.107]
* L2BUCH2_00064: RNA polymerase sigma factor sigma-28 [K02405]
* L2BUCH2_00255: chromosomal replication initiation protein [K02313]
* L2BUCH2_00280: chromosomal replication initiation protein [K02313]
* L2BUCH2_00571: regulatory protein UhpC [K07783]
* L2BUCH2_00487: sensory histidine kinase AtoS [K07710; EC 2.7.13.3]
* L2BUCH2_00488: acetoacetate metabolism regulatory protein AtoC [K07714]
* L2BUCH2_00639: RNA polymerase factor sigma-54 [K03092]
* L2BUCH2_00014: cytochrome bd-II oxidase subunit 1 [K00425; EC 7.1.1.7]
* L2BUCH2_00015: cytochrome bd-II oxidase subunit 2 [K00426; EC 7.1.1.7]

This pathway is Two-component system - Chlamydia trachomatis L2b/UCH-2.
KEGG pathway ctru02020
Class: Environmental Information Processing > Signal transduction
